One subsystem of 1263095.0 (lanl/friendlyNets), a genome-scale metabolic model of Paraprevotella clara CAG:116: 55 reactions and 32 genes.
The model file names no subsystems; reactions are grouped by the subsystem or pathway that their identifiers have in BiGG, VMH, KEGG or MetaCyc, so a group may be only a fragment of its pathway.

- ATP + CMP + H+ <-> ADP + CDP in the cytosol. ATP:CMP phosphotransferase (EC 2.7.4.14, 2.7.4.25), encoded by CCZ00538.1 or CCZ00500.1.
- ATP + CDP <-> ADP + CTP in the cytosol. ATP:CDP phosphotransferase (EC 2.7.4.6), encoded by CCZ00715.1.
- trdrd + CTP -> trdox + H2O + dCTP in the cytosol. 2'-Deoxyuridine 5'-triphosphate:oxydized-thioredoxin 2'-oxidoreductase (EC 1.17.4.2), encoded by CCZ03429.1.
- dCDP + ATP <-> dCTP + ADP in the cytosol. ATP:dCDP phosphotransferase (EC 2.7.4.6), encoded by CCZ00715.1.
- Cytidine + dCTP <-> CMP + H+ + dCDP in the cytosol. dCTP:cytidine 5'-phosphotransferase (EC 2.7.1.48), encoded by CCZ01358.1 or CCZ00986.1.
- dCMP + ATP + H+ <-> ADP + dCDP in the cytosol. ATP:dCMP phosphotransferase (EC 2.7.4.14, 2.7.4.25), encoded by CCZ00538.1 or CCZ00500.1.
- Uridine + dCTP <-> H+ + UMP + dCDP in the cytosol. dCTP:uridine 5'-phosphotransferase (EC 2.7.1.48), encoded by CCZ01358.1 or CCZ00986.1.
- dATP + Uridine <-> dADP + H+ + UMP in the cytosol. dATP:uridine 5'-phosphotransferase (EC 2.7.1.48), encoded by CCZ01358.1 or CCZ00986.1.
- H2O + UMP -> Phosphate + Uridine in the cytosol. Uridine 5'-monophosphate phosphohydrolase (EC 3.1.3.5), encoded by CCZ01119.1 or CCZ01120.1 or CCZ00559.1 or CCZ02792.1.
- Uridine + TTP -> H+ + UMP + dTDP in the cytosol. dTTP:uridine 5'-phosphotransferase (EC 2.7.1.48), encoded by CCZ01358.1 or CCZ00986.1.
- dGTP + Uridine <-> H+ + UMP + dGDP in the cytosol. dGTP:uridine 5'-phosphotransferase (EC 2.7.1.48), encoded by CCZ01358.1 or CCZ00986.1.
- ATP + H+ + UMP <-> ADP + UDP in the cytosol. ATP:UMP phosphotransferase (EC 2.7.4.14, 2.7.4.22, 2.7.4.4), encoded by CCZ00601.1.
- Uridine + dUTP <-> H+ + UMP + dUDP in the cytosol. dUTP:uridine 5'-phosphotransferase (EC 2.7.1.48), encoded by CCZ01358.1 or CCZ00986.1.
- ITP + Uridine <-> H+ + IDP + UMP in the cytosol. ITP:uridine 5'-phosphotransferase (EC 2.7.1.48), encoded by CCZ01358.1.
- ITP + Cytidine <-> IDP + CMP + H+ in the cytosol. ITP:cytidine 5'-phosphotransferase (EC 2.7.1.48), encoded by CCZ01358.1.
- dUTP + Cytidine <-> dUDP + CMP + H+ in the cytosol. dUTP:cytidine 5'-phosphotransferase (EC 2.7.1.48), encoded by CCZ01358.1 or CCZ00986.1.
- ATP + dUDP <-> ADP + dUTP in the cytosol. ATP:dUDP phosphotransferase (EC 2.7.4.6), encoded by CCZ00715.1.
- H2O + dUTP -> PPi + 2 H+ + dUMP in the cytosol. dUTP nucleotidohydrolase (EC 3.6.1.19, 3.6.1.23), encoded by CCZ02279.1.
- H2O + dUMP -> Phosphate + Deoxyuridine in the cytosol. 2'-Deoxyuridine 5'-monophosphate phosphohydrolase (EC 3.1.3.5), encoded by CCZ01119.1 or CCZ01120.1 or CCZ00559.1 or CCZ02792.1 or CCZ00559.1.
- ATP + Deoxyuridine -> ADP + H+ + dUMP in the cytosol. ATP:deoxyuridine 5'-phosphotransferase (EC 2.7.1.21), encoded by CCZ00746.1.
- 5-10-Methylenetetrahydrofolate + dUMP -> dTMP + Dihydrofolate in the cytosol. 5,10-Methylenetetrahydrofolate:dUMP C-methyltransferase (EC 2.1.1.45), encoded by CCZ00527.1.
- dTMP + H2O -> Phosphate + Thymidine in the cytosol. Thymidylate 5'-phosphohydrolase (EC 3.1.3.35, 3.1.3.5), encoded by CCZ01119.1 or CCZ01120.1 or CCZ00559.1 or CCZ02792.1.
- ATP + Thymidine -> ADP + H+ + dTMP in the cytosol. ATP:thymidine 5'-phosphotransferase (EC 2.7.1.21), encoded by CCZ00746.1.
- ATP + H+ + dTMP -> ADP + dTDP in the cytosol. ATP:dTMP phosphotransferase (EC 2.7.4.12, 2.7.4.13, 2.7.4.9), no gene assigned.
- ATP + dTDP <-> ADP + TTP in the cytosol. ATP:dTDP phosphotransferase (EC 2.7.4.6), encoded by CCZ00715.1.
- TTP + Cytidine -> CMP + H+ + dTDP in the cytosol. dTTP:cytidine 5'-phosphotransferase (EC 2.7.1.48), encoded by CCZ01358.1 or CCZ00986.1.
- Phosphate + Deoxyuridine <-> Uracil + deoxyribose-1-phosphate in the cytosol. deoxyuridine:orthophosphate 2-deoxy-D-ribosyltransferase (EC 2.4.2.1, 2.4.2.23, 2.4.2.3), encoded by CCZ02160.1 or CCZ03188.1.
- Uracil + PRPP -> PPi + H+ + UMP in the cytosol. UMP:diphosphate phospho-alpha-D-ribosyltransferase (EC 2.4.2.9), encoded by CCZ03439.1.
- dGTP + Cytidine <-> CMP + H+ + dGDP in the cytosol. dGTP:cytidine 5'-phosphotransferase (EC 2.7.1.48), encoded by CCZ01358.1 or CCZ00986.1.
- UTP + Uridine -> UDP + H+ + UMP in the cytosol. UTP:uridine 5'-phosphotransferase (EC 2.7.1.48), encoded by CCZ01358.1 or CCZ00986.1.
- GTP + Uridine -> GDP + H+ + UMP in the cytosol. GTP:uridine 5'-phosphotransferase (EC 2.7.1.48), encoded by CCZ01358.1.
- ATP + Uridine -> ADP + H+ + UMP in the cytosol. ATP:uridine 5'-phosphotransferase (EC 2.7.1.48), encoded by CCZ01358.1.
- dATP + Cytidine <-> CMP + H+ + dADP in the cytosol. dATP:cytidine 5'-phosphotransferase (EC 2.7.1.48), encoded by CCZ01358.1 or CCZ00986.1.
- NADPH + H+ + trdox <-> NADP + trdrd in the cytosol. NADPH:oxidized-thioredoxin oxidoreductase (EC 1.6.4.5, 1.8.1.9), encoded by CCZ02139.1.
- UTP + trdrd -> H2O + dUTP + trdox in the cytosol. 2'-Deoxyuridine 5'-triphosphate:oxydized-thioredoxin 2'-oxidoreductase (EC 1.17.4.2), encoded by CCZ03429.1.
- H2O + CTP -> PPi + CMP + 2 H+ in the cytosol. CTP diphosphohydrolase (diphosphate-forming) (EC 3.6.1.-, 3.6.1.65, 3.6.1.8), encoded by CCZ03073.1.
- 2'-Deoxy-5-hydroxymethylcytidine-5'-diphosphate + ATP -> 2'-Deoxy-5-hydroxymethylcytidine-5'-triphosphate + ADP in the cytosol. ATP:2'-deoxy-5-hydroxymethylcytidine-5'-diphosphate phosphotransferase (EC 2.7.4.6), encoded by CCZ00715.1.
- H2O + dCMP -> Deoxycytidine + Phosphate in the cytosol. 2'-Deoxycytidine 5'-monophosphate phosphohydrolase (EC 3.1.3.-, 3.1.3.5), encoded by CCZ01119.1 or CCZ01120.1 or CCZ00559.1 or CCZ02792.1.
- H2O + H+ + Deoxycytidine -> NH3 + Deoxyuridine in the cytosol. Deoxycytidine aminohydrolase (EC 3.5.4.14, 3.5.4.5), encoded by CCZ02718.1.
- H2O + H+ + dCMP -> dUMP + NH3 in the cytosol. dCMP aminohydrolase (EC 3.5.4.12), encoded by CCZ01416.1.
- S-Dihydroorotate + H2O <-> N-Carbamoyl-L-aspartate + H+ in the cytosol. (S)-Dihydroorotate amidohydrolase (EC 3.5.2.3), encoded by CCZ01290.1.
- H2O + CMP -> Phosphate + Cytidine in the cytosol. Cytidine-5'-monophosphate phosphohydrolase (EC 3.1.3.5, 3.1.3.91), encoded by CCZ01119.1 or CCZ01120.1 or CCZ02792.1 or CCZ00559.1.
- GTP + Cytidine -> GDP + CMP + H+ in the cytosol. GTP:cytidine 5'-phosphotransferase (EC 2.7.1.-, 2.7.1.48), encoded by CCZ01358.1.
- ATP + Cytidine -> ADP + CMP + H+ in the cytosol. ATP:cytidine 5'-phosphotransferase (EC 2.7.1.-, 2.7.1.213, 2.7.1.48), encoded by CCZ01358.1.
- UTP + Cytidine -> UDP + CMP + H+ in the cytosol. UTP:cytidine 5'-phosphotransferase (EC 2.7.1.48), encoded by CCZ01358.1.
- H2O + H+ + Cytidine -> NH3 + Uridine in the cytosol. Cytidine aminohydrolase (EC 3.5.4.5), encoded by CCZ02718.1.
- H2O + 2 ATP + L-Glutamine + H2CO3 -> 2 ADP + Phosphate + L-Glutamate + 2 H+ + Carbamoylphosphate in the cytosol. hydrogen-carbonate:L-glutamine amido-ligase (ADP-forming, carbamate-phosphorylating) (EC 6.3.5.5), encoded by (CCZ00913.1 or CCZ00847.1) and CCZ00848.1.
- L-Aspartate + Carbamoylphosphate -> Phosphate + H+ + N-Carbamoyl-L-aspartate in the cytosol. Carbamoyl-phosphate:L-aspartate carbamoyltransferase (EC 2.1.3.2), encoded by CCZ01552.1 or CCZ01551.1.
- NAD + S-Dihydroorotate <-> NADH + H+ + Orotate in the cytosol. (S)-dihydroorotate:NAD+ oxidoreductase (EC 1.3.1.14, 1.3.3.2), encoded by CCZ02902.1 or CCZ02903.1.
- Orotate + PRPP -> PPi + H+ + Orotidylic acid in the cytosol. Orotidine-5'-phosphate:diphosphate phospho-alpha-D-ribosyl-transferase (EC 2.4.2.10), encoded by CCZ03251.1.
- Orotidylic acid + H+ -> UMP + CO2 in the cytosol. orotidine-5'-phosphate carboxy-lyase (UMP-forming) (EC 4.1.1.23), encoded by CCZ01473.1.
- ATP + UDP <-> ADP + UTP in the cytosol. ATP:UDP phosphotransferase (EC 2.7.4.6), encoded by CCZ00715.1.
- H2O + UTP -> PPi + 2 H+ + UMP in the cytosol. Uridine triphosphate pyrophosphohydrolase (EC 3.6.1.19, 3.6.1.8), encoded by CCZ03073.1.
- H2O + ATP + L-Glutamine + UTP -> ADP + Phosphate + L-Glutamate + CTP + 2 H+ in the cytosol. UTP:L-glutamine amido-ligase (ADP-forming) (EC 6.3.4.2), encoded by CCZ01861.1.
- ATP + NH3 + UTP -> ADP + Phosphate + CTP + 2 H+ in the cytosol. UTP:ammonia ligase(ADP-forming) (EC 6.3.4.2), encoded by CCZ01861.1.

Genes: CCZ00538.1, CCZ00500.1, CCZ00715.1, CCZ01358.1, CCZ00986.1, CCZ01119.1, CCZ01120.1, CCZ00559.1, CCZ02792.1, CCZ03429.1, CCZ01473.1, CCZ01416.1, CCZ03251.1, CCZ01290.1, CCZ03073.1, CCZ00746.1, CCZ03439.1, CCZ01861.1, CCZ01552.1, CCZ01551.1, CCZ00913.1, CCZ00847.1, CCZ00848.1, CCZ02902.1, CCZ02903.1, CCZ02718.1, CCZ00601.1, CCZ02160.1, CCZ03188.1, CCZ02279.1, CCZ02139.1, CCZ00527.1

Subsystem: Pyrimidine metabolism